Arginine and proline metabolism in Acidaminococcus intestini RyC MR95
Subsystem of EMBL GEMs Acidaminococcus intestini RyC MR95, a genome-scale metabolic model of Acidaminococcus intestini RyC MR95. It holds 21 reactions and 17 genes.
The model file names no subsystems; reactions are grouped by the subsystem or pathway that their identifiers have in BiGG, VMH, KEGG or MetaCyc, so a group may be only a fragment of its pathway.

- N2-Acetyl-L-ornithine + H2O -> Acetate + Ornithine in the cytosol. Acetylornithine deacetylase (EC 3.5.1.16), encoded by NQ562_RS05710 or NQ562_RS00850.
- Carbamoyl phosphate + Ornithine <-> L-Citrulline + H+ + Phosphate in the cytosol. Ornithine carbamoyltransferase (EC 2.1.3.3), encoded by argF.
- L-Aspartate + ATP + L-Citrulline -> AMP + N(omega)-(L-Arginino)succinate + H+ + Diphosphate in the cytosol. Argininosuccinate synthase (EC 6.3.4.5), encoded by NQ562_RS08960.
- N(omega)-(L-Arginino)succinate <-> L-Arginine + Fumarate in the cytosol. Argininosuccinate lyase (EC 4.3.2.1), encoded by argH.
- L-Arginine + H+ -> Agmatine + CO2 in the cytosol. Arginine decarboxylase (EC 4.1.1.19), encoded by WP_014128412.1.
- Agmatine + H2O -> Putrescine + Urea in the cytosol. Agmatinase (EC 3.5.3.11), encoded by NQ562_RS00710.
- 2-Oxoglutarate + Putrescine -> 4-Aminobutanal + L-Glutamate in the cytosol. Putrescine Transaminase (EC 2.6.1.82), no gene assigned.
- 4-Aminobutanal + H2O + NAD+ -> 4-Aminobutanoate + 2 H+ + NADH in the cytosol. Aminobutyraldehyde dehydrogenase (EC 1.2.1.3), encoded by WP_014129152.1.
- 4-Aminobutanoate + 2-Oxoglutarate -> L-Glutamate + Succinic semialdehyde in the cytosol. 4-aminobutyrate transaminase (EC 2.6.1.19), encoded by NQ562_RS08970.
- Acetyl-CoA + L-Glutamate -> N-Acetyl-L-glutamate + CoA + H+ in the cytosol. N-acetylglutamate synthase (EC 2.3.1.1), no gene assigned.
- N-Acetyl-L-glutamate + ATP -> N-Acetyl-L-glutamyl 5-phosphate + ADP in the cytosol. Acetylglutamate kinase (EC 2.7.2.8), encoded by argB.
- N-Acetyl-L-glutamate 5-semialdehyde + NADP+ + Phosphate <-> N-Acetyl-L-glutamyl 5-phosphate + H+ + NADPH in the cytosol. N-acetyl-g-glutamyl-phosphate reductase (EC 1.2.1.38), encoded by argC.
- N2-Acetyl-L-ornithine + 2-Oxoglutarate <-> N-Acetyl-L-glutamate 5-semialdehyde + L-Glutamate in the cytosol. Acetylornithine transaminase (EC 2.6.1.11), encoded by NQ562_RS08970.
- ATP + L-Glutamate -> ADP + L-Glutamate 5-phosphate in the cytosol. Glutamate 5-kinase (EC 2.7.2.11), encoded by proB.
- L-Glutamate 5-phosphate + H+ + NADPH -> L-Glutamate 5-semialdehyde + NADP+ + Phosphate in the cytosol. Glutamate-5-semialdehyde dehydrogenase (EC 1.2.1.41), encoded by NQ562_RS00805.
- L-Glutamate 5-semialdehyde -> 1-Pyrroline-5-carboxylate + H+ + H2O in the cytosol. L-glutamate 5-semialdehyde dehydratase (spontaneous), spontaneous (no gene).
- 1-Pyrroline-5-carboxylate + 2 H+ + NADPH -> NADP+ + L-Proline in the cytosol. Pyrroline-5-carboxylate reductase (EC 1.5.1.2), encoded by proC.
- 1-Pyrroline-5-carboxylate + 2 H+ + NADH -> NAD+ + L-Proline in the cytosol. Pyrroline-5-carboxylate reductase(nadh) (EC 1.5.99.8), encoded by proC.
- H+ + Ornithine -> CO2 + Putrescine in the cytosol. Ornithine Decarboxylase (EC 4.1.1.17), encoded by NQ562_RS00655 or WP_014128412.1.
- 2-Oxoglutarate + Ornithine -> L-Glutamate + L-Glutamate 5-semialdehyde in the cytosol. Ornithine transaminase (EC 2.6.1.13), encoded by NQ562_RS08970.
- 2 ATP + L-Glutamine + H2O + Bicarbonate -> 2 ADP + Carbamoyl phosphate + L-Glutamate + 2 H+ + Phosphate in the cytosol. Carbamoyl-phosphate synthase (glutamine-hydrolysing) (EC 6.3.5.5), encoded by carB and carA.